One subsystem of bin_148 (David-Lee86/min-com-choc), a genome-scale metabolic model of an organism or community that the file does not name: 8 reactions and 5 genes.

1. Hydroxybenzoate octaprenyltransferase
   all-trans-octaprenyl diphosphate + 4-Hydroxybenzoate => 4-hydroxy-3-octaprenylbenzoate + diphosphate  (cytosol)
   Genes: bin_148_contig18_137330_138253_-

2. Octaprenyl-hydroxybenzoate decarboxylase
   H+ + 4-hydroxy-3-octaprenylbenzoate => 2-octaprenylphenol + CO2  (cytosol)

3. rxn03394
   2-octaprenylphenol + dioxygen + NADPH + H+ => 3-(all-trans-octaprenyl)benzene-1,2-diol + H2O + NADP+  (cytosol)

4. 2-octaprenyl-6-hydroxyphenyl methylase
   S-adenosyl-L-methionine + 3-(all-trans-octaprenyl)benzene-1,2-diol => H+ + 2-methoxy-6-(all-trans-octaprenyl)phenol + S-adenosyl-L-homocysteine  (cytosol)
   Genes: (bin_148_contig5_154424_154723_+) or (bin_148_contig5_153691_154089_+) or (bin_148_contig5_154735_154974_+)

5. 2-OCTAPRENYL-6-METHOXYPHENOL-HYDROX-RXN
   2-methoxy-6-(all-trans-octaprenyl)phenol + dioxygen + NADPH + H+ => 2-methoxy-6-all trans-octaprenyl-1,4-benzoquinol + H2O + NADP+  (cytosol)

6. 2-Octaprenyl-6-methoxy-benzoquinol methylase
   S-adenosyl-L-methionine + 2-methoxy-6-all trans-octaprenyl-1,4-benzoquinol => H+ + S-adenosyl-L-homocysteine + 6-methoxy-3-methyl-2-all-trans-octaprenyl-1,4-benzoquinol  (cytosol)
   Genes: bin_148_contig5_40514_41302_-

7. 2-octaprenyl-3-methyl-6-methoxy-1,4-benzoquinol hydroxylase
   6-methoxy-3-methyl-2-all-trans-octaprenyl-1,4-benzoquinol + dioxygen + a reduced two electron carrier => 3-demethylubiquinol-8 + H2O + an oxidized electron carrier  (cytosol)

8. 3-Dimethylubiquinonol 3-methyltransferase
   S-adenosyl-L-methionine + 3-demethylubiquinol-8 => H+ + ubiquinol-8 + S-adenosyl-L-homocysteine  (cytosol)
   Genes: (bin_148_contig5_154424_154723_+) or (bin_148_contig5_153691_154089_+) or (bin_148_contig5_154735_154974_+)

Subsystem: ubiquinol-8 biosynthesis (prokaryotic)